One subsystem of Lactobacillus delbrueckii subsp. jakobsenii ZN7a-9 = DSM 26046 (Tjmoutinho/Lactobacillus), a genome-scale metabolic model of Lactobacillus delbrueckii subsp. jakobsenii: 4 reactions and 3 genes.
The model file names no subsystems; reactions are grouped by the subsystem or pathway that their identifiers have in BiGG, VMH, KEGG or MetaCyc, so a group may be only a fragment of its pathway.

1. rxn04779, EC 3.5.4.-
   H2O + H+ + Cyromazine ⇌ NH3 + N-Cyclopropylammeline  (cytosol)
   Genes: 1217420_._6_._peg_._658

2. rxn04780, EC 3.5.4.-
   H2O + H+ + N-Cyclopropylammeline ⇌ NH3 + N-Cyclopropylammelide  (cytosol)
   Genes: 1217420_._6_._peg_._658

3. rxn04781, EC 3.5.4.-
   H2O + H+ + N-Cyclopropylammelide ⇌ Cyanuric acid + Cyclopropylamine  (cytosol)
   Genes: 1217420_._6_._peg_._658

4. biuret amidohydrolase, EC 3.5.1.84
   H2O + Biuret ⇌ NH3 + Allophanate  (cytosol)
   Genes: 1217420_._6_._peg_._1042 or 1217420_._6_._peg_._470

Subsystem: Atrazine degradation